iIA409_La_W_Cu_mxalafor_bd (mkulyashov/20ZR_CS_GSM_model_mSystems): Fatty acid biosynthesis
Organism: an organism or community that the file does not name
20 reactions and 6 genes.
The model file names no subsystems; reactions are grouped by the subsystem or pathway that their identifiers have in BiGG, VMH, KEGG or MetaCyc, so a group may be only a fragment of its pathway.

1. 3-oxoacyl-[acyl-carrier-protein] reductase (n-C4:0) (3OAR40_1), EC 1.1.1.100, 2.3.1.-, 2.3.1.85
   H+ + NADPH + an acetoacetyl-[acp] → NADP+ + a (R)-3-hydroxybutanoyl-[acp]  (cytosol)
   Genes: MEALZ_2027 or MEALZ_0264 or MEALZ_3920

2. 3-hydroxyacyl-[acyl-carrier-protein] dehydratase (n-C4:0) (3HAD40_1), EC 2.3.1.-, 2.3.1.85, 2.3.1.86
   a (R)-3-hydroxybutanoyl-[acp] → H2O + a crotonyl-[acp]  (cytosol)
   Genes: MEALZ_3124 or MEALZ_0263

3. Enoyl-[acyl-carrier-protein] reductase (nadh) (n-C4:0) (EAR40x_1), EC 2.3.1.-
   H+ + NADH + a crotonyl-[acp] → NAD+ + a butyryl-[acp]  (cytosol)
   Genes: MEALZ_3043

4. 3-oxoacyl-[acyl-carrier-protein] reductase (n-C6:0) (3OAR60_1), EC 1.1.1.100, 2.3.1.-, 2.3.1.85
   H+ + NADPH + a 3-oxo-hexanoyl-[acp] → NADP+ + an (R)-3-hydroxyhexanoyl-[acp]  (cytosol)
   Genes: MEALZ_2027 or MEALZ_0264 or MEALZ_3920

5. 3-hydroxyacyl-[acyl-carrier-protein] dehydratase (n-C6:0) (3HAD60_1), EC 2.3.1.-, 2.3.1.85, 2.3.1.86
   an (R)-3-hydroxyhexanoyl-[acp] → H2O + a trans hex-2-enoyl-[acp]  (cytosol)
   Genes: MEALZ_3124 or MEALZ_0263

6. enoyl-[acyl-carrier-protein] reductase (nadh) (n-C6:0) (EAR60x_1), EC 2.3.1.-
   H+ + NADH + a trans hex-2-enoyl-[acp] → NAD+ + a hexanoyl-[acyl-carrier-protein]  (cytosol)
   Genes: MEALZ_3043

7. 3-oxoacyl-[acyl-carrier-protein] reductase (n-C8:0) (3OAR80_1), EC 1.1.1.100, 2.3.1.-, 2.3.1.85
   H+ + NADPH + a 3-oxo-octanoyl-[acp] → NADP+ + a (R)-3-hydroxyoctanoyl-[acp]  (cytosol)
   Genes: MEALZ_2027 or MEALZ_0264 or MEALZ_3920

8. 3-hydroxyacyl-[acyl-carrier-protein] dehydratase (n-C8:0) (3HAD80_1), EC 2.3.1.-, 2.3.1.85, 2.3.1.86
   a (R)-3-hydroxyoctanoyl-[acp] → H2O + a trans oct-2-enoyl-[acp]  (cytosol)
   Genes: MEALZ_3124 or MEALZ_0263

9. enoyl-[acyl-carrier-protein] reductase (nadh) (n-C8:0) (EAR80x_1), EC 2.3.1.-
   H+ + NADH + a trans oct-2-enoyl-[acp] → NAD+ + an octanoyl-[acp]  (cytosol)
   Genes: MEALZ_3043

10. 3-oxoacyl-[acyl-carrier-protein] reductase (n-C10:0) (3OAR100_1), EC 1.1.1.100, 2.3.1.-, 2.3.1.85
   NADPH + a 3-oxo-decanoyl-[acp] → NADP+ + an (R)-3-hydroxydecanoyl-[acp]  (cytosol)
   Genes: MEALZ_2027 or MEALZ_0264 or MEALZ_3920

11. 3-hydroxyacyl-[acyl-carrier-protein] dehydratase (n-C10:0) (3HAD100_1), EC 2.3.1.-, 2.3.1.85, 2.3.1.86
   an (R)-3-hydroxydecanoyl-[acp] → H2O + a trans-delta2-decenoyl-[acp]  (cytosol)
   Genes: MEALZ_3124 or MEALZ_0263

12. enoyl-[acyl-carrier-protein] reductase (nadh) (n-C10:0) (EAR100x_1), EC 2.3.1.-
   H+ + NADH + a trans-delta2-decenoyl-[acp] → NAD+ + a decanoyl-[acp]  (cytosol)
   Genes: MEALZ_3043

13. 3-hydroxyacyl-[acyl-carrier-protein] dehydratase (n-C12:0) (3HAD120_1), EC 2.3.1.-, 2.3.1.85, 2.3.1.86
   a (R)-3-hydroxydodecanoyl-[acp] → H2O + a trans dodec-2-enoyl-[acp]  (cytosol)
   Genes: MEALZ_3124 or MEALZ_0263

14. 3-hydroxyacyl-[acyl-carrier-protein] dehydratase (n-C16:0) (3HAD160_1), EC 2.3.1.-, 2.3.1.85, 2.3.1.86
   an (R)-3-hydroxypalmitoyl-[acp] → H2O + a trans hexadecenoyl-[acp]  (cytosol)
   Genes: MEALZ_3124 or MEALZ_0263

15. enoyl-[acyl-carrier-protein] reductase (nadh) (n-C16:0) (EAR160x_1), EC 1.3.1.9
   H+ + NADH + a trans hexadecenoyl-[acp] → NAD+ + a palmitoyl-[acp]  (cytosol)
   Genes: MEALZ_3043

16. 3-oxoacyl-[acyl-carrier-protein] reductase (n-C18:0) (3OAR180_1), EC 1.1.1.100
   H+ + NADPH + a 3-oxo-stearoyl-[acp] → NADP+ + a (R)-3-hydroxystearoyl-[acp]  (cytosol)
   Genes: MEALZ_2027 or MEALZ_0264 or MEALZ_3920

17. enoyl-[acyl-carrier-protein] reductase (nadh) (n-C18:0) (EAR180x_1), EC 1.3.1.9
   H+ + NADH + a trans-octadec-2-enoyl-[acp] → NAD+ + a stearoyl-[acp]  (cytosol)
   Genes: MEALZ_3043

18. fatty-acyl-acp hydrolase (n-C18:0) (FA180ACPHi), EC 3.1.2.14
   H2O + a stearoyl-[acp] → a holo-[acyl-carrier protein] + stearate  (cytosol)

19. 3-oxoacyl-[acyl-carrier-protein] reductase (n-C14:0) (3OAR140_1), EC 1.1.1.100, 2.3.1.-, 2.3.1.85
   H+ + NADPH + a 3-oxo-myristoyl-[acp] → NADP+ + an (3R)-3-hydroxymyristoyl-[acp]  (cytosol)
   Genes: MEALZ_2027 or MEALZ_0264 or MEALZ_3920

20. 3-hydroxyacyl-[acyl-carrier-protein] dehydratase (n-C14:0) (3HAD140_1), EC 2.3.1.-, 2.3.1.85, 2.3.1.86
   an (3R)-3-hydroxymyristoyl-[acp] → H2O + a trans tetradec-2-enoyl-[acp]  (cytosol)
   Genes: MEALZ_3124 or MEALZ_0263

Genes: MEALZ_2027, MEALZ_0264, MEALZ_3920, MEALZ_3124, MEALZ_0263, MEALZ_3043